Cardiolipin Biosynthesis CL(22:5(4Z,7Z,10Z,13Z,16Z)/14:0/18:2(9Z,12Z)/20:4(5Z,8Z,11Z,14Z)) (SMP0229623)

Organism: Homo sapiens
Category: Metabolite Pathway / Metabolic

Description:
Cardiolipin (CL) is an important component of the inner mitochondrial membrane where it constitutes about 20% of the total lipid composition. It is essential for the optimal function of numerous enzymes that are involved in mitochondrial energy metabolism (Wikipedia). Cardiolipin biosynthesis occurs mainly in the mitochondria, but there also exists an alternative synthesis route for CDP-diacylglycerol that takes place in the endoplasmic reticulum. This second route may supplement this pathway. All membrane-localized enzymes are coloured dark green in the image. First, dihydroxyacetone phosphate (or glycerone phosphate) from glycolysis is used by the cytosolic enzyme glycerol-3-phosphate dehydrogenase [NAD(+)] to synthesize sn-glycerol 3-phosphate. Second, the mitochondrial outer membrane enzyme glycerol-3-phosphate acyltransferase esterifies an acyl-group to the sn-1 position of sn-glycerol 3-phosphate to form 1-acyl-sn-glycerol 3-phosphate (lysophosphatidic acid or LPA). Third, the enzyme 1-acyl-sn-glycerol-3-phosphate acyltransferase converts LPA into phosphatidic acid (PA or 1,2-diacyl-sn-glycerol 3-phosphate) by esterifying an acyl-group to the sn-2 position of the glycerol backbone. PA is then transferred to the inner mitochondrial membrane to continue cardiolipin synthesis. Fourth, magnesium-dependent phosphatidate cytidylyltransferase catalyzes the conversion of PA into CDP-diacylglycerol. Fifth, CDP-diacylglycerol--glycerol-3-phosphate 3-phosphatidyltransferase synthesizes phosphatidylglycerophosphate (PGP). Sixth, phosphatidylglycerophosphatase and protein-tyrosine phosphatase dephosphorylates PGP to form phosphatidylglycerol (PG). Last, cardiolipin synthase catalyzes the synthesis of cardiolipin by transferring a phosphatidyl group from a second CDP-diacylglycerol to PG. It requires a divalent metal cation cofactor.

Reactions among these elements:
1. Dihydroxyacetone phosphate + NADH => Glycerol 3-phosphate + NAD; enzyme: Glycerol-3-phosphate dehydrogenase [NAD(+)], cytoplasmic (GPD1)
2. Osbondoyl-CoA + Glycerol 3-phosphate => Coenzyme A + LysoPA(22:5(4Z,7Z,10Z,13Z,16Z)/0:0); enzyme: Glycerol-3-phosphate acyltransferase (GPAM)

Proteins:
Glycerol-3-phosphate dehydrogenase [NAD(+)], cytoplasmic (GPD1, P21695); 1-Acyl-sn-glycerol-3-phosphate acyltransferase epsilon (AGPAT5, Q9NUQ2); Phosphatidate cytidylyltransferase 2 (CDS2, O95674); CDP-diacylglycerol--glycerol-3-phosphate 3-phosphatidyltransferase, mitochondrial (PGS1, Q32NB8); Phosphatidylglycerophosphatase and protein-tyrosine phosphatase 1 (PTPMT1, Q8WUK0); Cardiolipin synthase (CRLS1, Q9UJA2); Glycerol-3-phosphate acyltransferase

Genes in the diagram:
GPAM

Metabolites:
CDP-DG(18:2(9Z,12Z)/20:4(5Z,8Z,11Z,14Z)); Coenzyme A; Cytidine monophosphate; Cytidine triphosphate; Dihydroxyacetone phosphate; Glycerol 3-phosphate; Hydrogen Ion; LysoPA(22:5(4Z,7Z,10Z,13Z,16Z)/0:0); NAD; NADH; Osbondoyl-CoA; PA(22:5(4Z,7Z,10Z,13Z,16Z)/14:0); PG(16:0/16:0); Phosphate; Pyrophosphate; Tetradecanoyl-CoA ; Water

References:
PMID 16678169, PMID 21173190, PMID 22409430, PMID 18238778, PMID 24549054, PMID 7772607, PMID 14702039, PMID 17974005